Lactobacillus brevis TMW 1.6 (Tjmoutinho/Lactobacillus): One carbon pool by folate
Organism: Levilactobacillus brevis
8 reactions and 5 genes.
The model file names no subsystems; reactions are grouped by the subsystem or pathway that their identifiers have in BiGG, VMH, KEGG or MetaCyc, so a group may be only a fragment of its pathway.

1. 5,10-methylenetetrahydrofolate:NADP+ oxidoreductase (rxn00907_c), EC 1.5.1.5
   NADP + 5-10-Methylenetetrahydrofolate ⇌ NADPH + 5-10-Methenyltetrahydrofolate  (cytosol)
   Genes: 1580__SBML_DOT3SBML_DOT__peg_._147 and 1580__SBML_DOT3SBML_DOT__peg_._147

2. 5,10-Methenyltetrahydrofolate 5-hydrolase(decyclizing) (rxn01211_c), EC 3.5.4.9
   H2O + 5-10-Methenyltetrahydrofolate ⇌ H+ + 10-Formyltetrahydrofolate  (cytosol)
   Genes: 1580__SBML_DOT3SBML_DOT__peg_._307 or (1580__SBML_DOT3SBML_DOT__peg_._147 and 1580__SBML_DOT3SBML_DOT__peg_._147)

3. Formate:tetrahydrofolate ligase (ADP-forming) (rxn00690_c), EC 6.3.4.3
   ATP + Formate + Tetrahydrofolate ⇌ ADP + Phosphate + 10-Formyltetrahydrofolate  (cytosol)
   Genes: 1580__SBML_DOT3SBML_DOT__peg_._307

4. 5-Formyltetrahydrofolate:L-glutamate N-formiminotransferase (rxn02283_c), EC 2.1.2.5
   L-Glutamate + 5-Formyltetrahydrofolate ⇌ H+ + Tetrahydrofolate + N-Formyl-L-glutamate  (cytosol)
   Genes: 1580__SBML_DOT3SBML_DOT__peg_._161

5. 5,6,7,8-Tetrahydrofolate:NADP+ oxidoreductase (rxn00686_c), EC 1.5.1.3
   NADP + Tetrahydrofolate ⇌ NADPH + H+ + Dihydrofolate  (cytosol)
   Genes: 1580__SBML_DOT3SBML_DOT__peg_._371

6. Dihydrofolate:NADP+ oxidoreductase (rxn01602_c), EC 1.5.1.3
   NADP + Dihydrofolate ⇌ NADPH + H+ + Folate  (cytosol)
   Genes: 1580__SBML_DOT3SBML_DOT__peg_._371

7. 5-Formyltetrahydrofolate cyclo-ligase (ADP-forming) (rxn01653_c), EC 6.3.3.2
   ATP + 5-Formyltetrahydrofolate → ADP + Phosphate + 5-10-Methenyltetrahydrofolate  (cytosol)
   Genes: 1580__SBML_DOT3SBML_DOT__peg_._126

8. 5-methyltetrahydrofolate:NADP+ oxidoreductase (rxn00910_c), EC 1.5.1.20
   NADPH + H+ + 5-10-Methylenetetrahydrofolate → NADP + 5-Methyltetrahydrofolate  (cytosol)

Genes: 1580__SBML_DOT3SBML_DOT__peg_._147, 1580__SBML_DOT3SBML_DOT__peg_._161, 1580__SBML_DOT3SBML_DOT__peg_._307, 1580__SBML_DOT3SBML_DOT__peg_._126, 1580__SBML_DOT3SBML_DOT__peg_._371